Transport reactions in Homo sapiens (part 19 of 19)
Subsystem of Generic genome-scale metabolic model of Homo sapiens (WalhoutLab/eFPA), a genome-scale metabolic model of Homo sapiens. It holds 4208 reactions and 606 genes.

reaction | equation | compartment | EC | gene rule | PMID
Transport of 1-Eicosatrienoylglycerophosphocholine (Delta 11, 14, 17) | ATP [cytosol] + H2O [cytosol] + 1-Eicosatrienoylglycerophosphocholine (Delta 11, 14, 17) [cytosol] => ADP [cytosol] + H+ [cytosol] + Pi [cytosol] + 1-Eicosatrienoylglycerophosphocholine (Delta 11, 14, 17) [extracellular] | several | 3.6.3.44, 3.6.3.1 | ABCB4 or ATP8B1 or ATP8B2 or ABCA1 or ATP10A | 9070263, 11355874, 25947375
Transport of 1-Eicosatrienoylglycerophosphocholine (Delta 11, 14, 17), Vescicular | 1-Eicosatrienoylglycerophosphocholine (Delta 11, 14, 17) [extracellular] => 1-Eicosatrienoylglycerophosphocholine (Delta 11, 14, 17) [cytosol] | several | - | - | 10856719
Transport of 1-Heptadecanoylglycerophosphocholine | ATP [cytosol] + H2O [cytosol] + 1-Heptadecanoylglycerophosphocholine [cytosol] => ADP [cytosol] + H+ [cytosol] + Pi [cytosol] + 1-Heptadecanoylglycerophosphocholine [extracellular] | several | 3.6.3.44, 3.6.3.1 | ABCB4 or ATP8B1 or ATP8B2 or ABCA1 or ATP10A | 9070263, 11355874, 25947375
Transport of 1-Heptadecanoylglycerophosphocholine, Vescicular | 1-Heptadecanoylglycerophosphocholine [extracellular] => 1-Heptadecanoylglycerophosphocholine [cytosol] | several | - | - | 10856719
Transport of 1-Linoleoylglycerophosphocholine (Delta 9, 12) | ATP [cytosol] + H2O [cytosol] + 1-Linoleoylglycerophosphocholine (Delta 9,12) [cytosol] => ADP [cytosol] + H+ [cytosol] + Pi [cytosol] + 1-Linoleoylglycerophosphocholine (Delta 9,12) [extracellular] | several | 3.6.3.44, 3.6.3.1 | ABCB4 or ATP8B1 or ATP8B2 or ABCA1 or ATP10A | 9070263, 11355874, 25947375
Transport of 1-Linoleoylglycerophosphocholine (Delta 9, 12), Vescicular | 1-Linoleoylglycerophosphocholine (Delta 9,12) [extracellular] => 1-Linoleoylglycerophosphocholine (Delta 9,12) [cytosol] | several | 3.6.3.44, 3.6.3.1 | - | 10856719
Transport of 1-Myristoylglycerophosphocholine | ATP [cytosol] + H2O [cytosol] + 1-Myristoylglycerophosphocholine [cytosol] => ADP [cytosol] + H+ [cytosol] + Pi [cytosol] + 1-Myristoylglycerophosphocholine [extracellular] | several | 3.6.3.44, 3.6.3.1 | ABCB4 or ATP8B1 or ATP8B2 or ABCA1 or ATP10A | 9070263, 11355874, 25947375
Transport of 1-Myristoylglycerophosphocholine, Vescicular | 1-Myristoylglycerophosphocholine [extracellular] => 1-Myristoylglycerophosphocholine [cytosol] | several | - | - | 10856719
Transport of 1-Pentadecanoylglycerophosphocholine, Sn1-Lpc (15:0) | ATP [cytosol] + H2O [cytosol] + 1-Pentadecanoylglycerophosphocholine, Sn1-Lpc (15:0) [cytosol] => ADP [cytosol] + H+ [cytosol] + Pi [cytosol] + 1-Pentadecanoylglycerophosphocholine, Sn1-Lpc (15:0) [extracellular] | several | 3.6.3.44, 3.6.3.1 | ABCB4 or ATP8B1 or ATP8B2 or ABCA1 or ATP10A | 9070263, 11355874, 25947375
Transport of 1-Pentadecanoylglycerophosphocholine, Sn1-Lpc (15:0), Vescicular | 1-Pentadecanoylglycerophosphocholine, Sn1-Lpc (15:0) [extracellular] => 1-Pentadecanoylglycerophosphocholine, Sn1-Lpc (15:0) [cytosol] | several | - | - | 10856719
Transport of 1-Octadeca-Trienoylglycerophosphocholine, Sn1-Lpc (18:3, Delta 9, 12, 15) | ATP [cytosol] + H2O [cytosol] + 1-Octadeca-Trienoylglycerophosphocholine, Sn1-Lpc (18:3, Delta 9, 12, 15) [cytosol] => ADP [cytosol] + H+ [cytosol] + Pi [cytosol] + 1-Octadeca-Trienoylglycerophosphocholine, Sn1-Lpc (18:3, Delta 9, 12, 15) [extracellular] | several | 3.6.3.44, 3.6.3.1 | ABCB4 or ATP8B1 or ATP8B2 or ABCA1 or ATP10A | 9070263, 11355874, 25947375
Transport of 1-Octadeca-Trienoylglycerophosphocholine, Sn1-Lpc (18:3, Delta 9, 12, 15), Vescicular | 1-Octadeca-Trienoylglycerophosphocholine, Sn1-Lpc (18:3, Delta 9, 12, 15) [extracellular] => 1-Octadeca-Trienoylglycerophosphocholine, Sn1-Lpc (18:3, Delta 9, 12, 15) [cytosol] | several | - | - | 10856719
Transport of 1-Octadeca-Trienoylglycerophosphocholine, Sn1-Lpc (18:3, Delta 6, 9, 12) | ATP [cytosol] + H2O [cytosol] + 1-Octadeca-Trienoylglycerophosphocholine, Sn1-Lpc (18:3, Delta 6, 9, 12) [cytosol] => ADP [cytosol] + H+ [cytosol] + Pi [cytosol] + 1-Octadeca-Trienoylglycerophosphocholine, Sn1-Lpc (18:3, Delta 6, 9, 12) [extracellular] | several | 3.6.3.44, 3.6.3.1 | ABCB4 or ATP8B1 or ATP8B2 or ABCA1 or ATP10A | 9070263, 11355874, 25947375
Transport of 1-Octadeca-Trienoylglycerophosphocholine, Sn1-Lpc (18:3, Delta 6, 9, 12), Vescicular | 1-Octadeca-Trienoylglycerophosphocholine, Sn1-Lpc (18:3, Delta 6, 9, 12) [extracellular] => 1-Octadeca-Trienoylglycerophosphocholine, Sn1-Lpc (18:3, Delta 6, 9, 12) [cytosol] | several | - | - | 10856719
Transport of 1-NoNADecanoylglycerophosphocholine, Sn1-Lpc (19:0) | ATP [cytosol] + H2O [cytosol] + 1-Nonadecanoylglycerophosphocholine, Sn1-Lpc (19:0) [cytosol] => ADP [cytosol] + H+ [cytosol] + Pi [cytosol] + 1-Nonadecanoylglycerophosphocholine, Sn1-Lpc (19:0) [extracellular] | several | 3.6.3.44, 3.6.3.1 | ABCB4 or ATP8B1 or ATP8B2 or ABCA1 or ATP10A | 9070263, 11355874, 25947375
Transport of 1-NoNADecanoylglycerophosphocholine, Sn1-Lpc (19:0), Vescicular | 1-Nonadecanoylglycerophosphocholine, Sn1-Lpc (19:0) [extracellular] => 1-Nonadecanoylglycerophosphocholine, Sn1-Lpc (19:0) [cytosol] | several | 3.6.3.44, 3.6.3.1 | - | 10856719
Transport of 1-Eicosenoylglycerophosphocholine (Delta 11) , Sn1-Lpc (20:1) | ATP [cytosol] + H2O [cytosol] + 1-Eicosenoylglycerophosphocholine (Delta 11) ,Sn1-Lpc (20:1) [cytosol] => ADP [cytosol] + H+ [cytosol] + Pi [cytosol] + 1-Eicosenoylglycerophosphocholine (Delta 11) ,Sn1-Lpc (20:1) [extracellular] | several | 3.6.3.44, 3.6.3.1 | ABCB4 or ATP8B1 or ATP8B2 or ABCA1 or ATP10A | 9070263, 11355874, 25947375
Transport of 1-Eicosenoylglycerophosphocholine (Delta 11) , Sn1-Lpc (20:1), Vescicular | 1-Eicosenoylglycerophosphocholine (Delta 11) ,Sn1-Lpc (20:1) [extracellular] => 1-Eicosenoylglycerophosphocholine (Delta 11) ,Sn1-Lpc (20:1) [cytosol] | several | 3.6.3.44, 3.6.3.1 | - | 10856719
Transport of 1-Dihomo-Linolenoylglycerophosphocholine (20:3, Delta 8, 11, 14), Lysopc A C20:3 | ATP [cytosol] + H2O [cytosol] + 1-Dihomo-Linolenoylglycerophosphocholine (20:3, Delta 8, 11, 14), Lysopc A C20:3 [cytosol] => ADP [cytosol] + H+ [cytosol] + Pi [cytosol] + 1-Dihomo-Linolenoylglycerophosphocholine (20:3, Delta 8, 11, 14), Lysopc A C20:3 [extracellular] | several | 3.6.3.44, 3.6.3.1 | ABCB4 or ATP8B1 or ATP8B2 or ABCA1 or ATP10A | 9070263, 11355874, 25947375
Transport of 1-Dihomo-Linolenoylglycerophosphocholine (20:3, Delta 8, 11, 14), Lysopc A C20:3, Vescicular | 1-Dihomo-Linolenoylglycerophosphocholine (20:3, Delta 8, 11, 14), Lysopc A C20:3 [extracellular] => 1-Dihomo-Linolenoylglycerophosphocholine (20:3, Delta 8, 11, 14), Lysopc A C20:3 [cytosol] | several | 3.6.3.44, 3.6.3.1 | - | 10856719
Transport of 1-Eicosatetraenoylglycerophosphocholine (Delta 8, 11, 14, 17), Sn1-Lpc (20:4) | ATP [cytosol] + H2O [cytosol] + 1-Eicosatetraenoylglycerophosphocholine (Delta 8, 11, 14, 17), Sn1-Lpc (20:4) [cytosol] => ADP [cytosol] + H+ [cytosol] + Pi [cytosol] + 1-Eicosatetraenoylglycerophosphocholine (Delta 8, 11, 14, 17), Sn1-Lpc (20:4) [extracellular] | several | 3.6.3.44, 3.6.3.1 | ABCB4 or ATP8B1 or ATP8B2 or ABCA1 or ATP10A | 9070263, 11355874, 25947375
Transport of 1-Eicosatetraenoylglycerophosphocholine (Delta 8, 11, 14, 17), Sn1-Lpc (20:4), Vescicular | 1-Eicosatetraenoylglycerophosphocholine (Delta 8, 11, 14, 17), Sn1-Lpc (20:4) [extracellular] => 1-Eicosatetraenoylglycerophosphocholine (Delta 8, 11, 14, 17), Sn1-Lpc (20:4) [cytosol] | several | 3.6.3.44, 3.6.3.1 | - | 10856719
Transport of 1-Eicosapentenoylglycerophosphocholine (Delta 5, 8, 11, 14, 17), Sn1-Lpc (20:5) | ATP [cytosol] + H2O [cytosol] + 1-Eicosapentenoylglycerophosphocholine (Delta 5, 8, 11, 14, 17), Sn1-Lpc (20:5) [cytosol] => ADP [cytosol] + H+ [cytosol] + Pi [cytosol] + 1-Eicosapentenoylglycerophosphocholine (Delta 5, 8, 11, 14, 17), Sn1-Lpc (20:5) [extracellular] | several | 3.6.3.44, 3.6.3.1 | ABCB4 or ATP8B1 or ATP8B2 or ABCA1 or ATP10A | 9070263, 11355874, 25947375
Transport of 1-Eicosapentenoylglycerophosphocholine (Delta 5, 8, 11, 14, 17), Sn1-Lpc (20:5), Vescicular | 1-Eicosapentenoylglycerophosphocholine (Delta 5, 8, 11, 14, 17), Sn1-Lpc (20:5) [extracellular] => 1-Eicosapentenoylglycerophosphocholine (Delta 5, 8, 11, 14, 17), Sn1-Lpc (20:5) [cytosol] | several | 3.6.3.44, 3.6.3.1 | - | 10856719
Transport of 1-Docosatetraenoylglycerophosphocholine (Delta 7, 10, 13, 16), Sn1-Lpc (22:4) | ATP [cytosol] + H2O [cytosol] + 1-Docosatetraenoylglycerophosphocholine (Delta 7, 10, 13, 16), Sn1-Lpc (22:4) [cytosol] => ADP [cytosol] + H+ [cytosol] + Pi [cytosol] + 1-Docosatetraenoylglycerophosphocholine (Delta 7, 10, 13, 16), Sn1-Lpc (22:4) [extracellular] | several | 3.6.3.44, 3.6.3.1 | ABCB4 or ATP8B1 or ATP8B2 or ABCA1 or ATP10A | 9070263, 11355874, 25947375
Transport of 1-Docosatetraenoylglycerophosphocholine (Delta 7, 10, 13, 16), Sn1-Lpc (22:4), Vescicular | 1-Docosatetraenoylglycerophosphocholine (Delta 7, 10, 13, 16), Sn1-Lpc (22:4) [extracellular] => 1-Docosatetraenoylglycerophosphocholine (Delta 7, 10, 13, 16), Sn1-Lpc (22:4) [cytosol] | several | 3.6.3.44, 3.6.3.1 | - | 10856719
Transport of 1-Docosapentenoylglycerophosphocholine (Delta 7, 10, 13, 16, 19), Sn1-Lpc (22:5)-W3 | ATP [cytosol] + H2O [cytosol] + 1-Docosapentenoylglycerophosphocholine (Delta 7, 10, 13, 16, 19), Sn1-Lpc (22:5)-W3 [cytosol] => ADP [cytosol] + H+ [cytosol] + Pi [cytosol] + 1-Docosapentenoylglycerophosphocholine (Delta 7, 10, 13, 16, 19), Sn1-Lpc (22:5)-W3 [extracellular] | several | 3.6.3.44, 3.6.3.1 | ABCB4 or ATP8B1 or ATP8B2 or ABCA1 or ATP10A | 9070263, 11355874, 25947375
Transport of 1-Docosapentenoylglycerophosphocholine (Delta 7, 10, 13, 16, 19), Sn1-Lpc (22:5)-W3, Vescicular | 1-Docosapentenoylglycerophosphocholine (Delta 7, 10, 13, 16, 19), Sn1-Lpc (22:5)-W3 [extracellular] => 1-Docosapentenoylglycerophosphocholine (Delta 7, 10, 13, 16, 19), Sn1-Lpc (22:5)-W3 [cytosol] | several | 3.6.3.44, 3.6.3.1 | - | 10856719
Transport of 1-Docosapentenoylglycerophosphocholine (Delta 4, 7, 10, 13, 16), Sn1-Lpc (22:5)-W6 | ATP [cytosol] + H2O [cytosol] + 1-Docosapentenoylglycerophosphocholine (Delta 4, 7, 10, 13, 16), Sn1-Lpc (22:5)-W6 [cytosol] => ADP [cytosol] + H+ [cytosol] + Pi [cytosol] + 1-Docosapentenoylglycerophosphocholine (Delta 4, 7, 10, 13, 16), Sn1-Lpc (22:5)-W6 [extracellular] | several | 3.6.3.44, 3.6.3.1 | ABCB4 or ATP8B1 or ATP8B2 or ABCA1 or ATP10A | 9070263, 11355874, 25947375
Transport of 1-Docosapentenoylglycerophosphocholine (Delta 4, 7, 10, 13, 16), Sn1-Lpc (22:5)-W6, Vescicular | 1-Docosapentenoylglycerophosphocholine (Delta 4, 7, 10, 13, 16), Sn1-Lpc (22:5)-W6 [extracellular] => 1-Docosapentenoylglycerophosphocholine (Delta 4, 7, 10, 13, 16), Sn1-Lpc (22:5)-W6 [cytosol] | several | 3.6.3.44, 3.6.3.1 | - | 10856719
Transport of 1-Lignocericylglycerophosphocholine (24:0), Lysopc A C24 | ATP [cytosol] + H2O [cytosol] + 1-Lignocericylglycerophosphocholine (24:0), Lysopc A C24 [cytosol] => ADP [cytosol] + H+ [cytosol] + Pi [cytosol] + 1-Lignocericylglycerophosphocholine (24:0), Lysopc A C24 [extracellular] | several | 3.6.3.44, 3.6.3.1 | ABCB4 or ATP8B1 or ATP8B2 or ABCA1 or ATP10A | 9070263, 11355874, 25947375
Transport of 1-Lignocericylglycerophosphocholine (24:0), Lysopc A C24, Vescicular | 1-Lignocericylglycerophosphocholine (24:0), Lysopc A C24 [extracellular] => 1-Lignocericylglycerophosphocholine (24:0), Lysopc A C24 [cytosol] | several | 3.6.3.44, 3.6.3.1 | - | 10856719
Transport of 1-Oleoylglycerophosphocholine (Delta 9) | ATP [cytosol] + H2O [cytosol] + 1-Oleoylglycerophosphocholine (Delta 9) [cytosol] => ADP [cytosol] + H+ [cytosol] + Pi [cytosol] + 1-Oleoylglycerophosphocholine (Delta 9) [extracellular] | several | 3.6.3.44, 3.6.3.1 | ABCB4 or ATP8B1 or ATP8B2 or ABCA1 or ATP10A | 9070263, 11355874, 25947375
Transport of 1-Oleoylglycerophosphocholine (Delta 9), Vescicular | 1-Oleoylglycerophosphocholine (Delta 9) [extracellular] => 1-Oleoylglycerophosphocholine (Delta 9) [cytosol] | several | 3.6.3.44, 3.6.3.1 | - | 10856719
Transport of 1-Palmitoleoylglycerophosphocholine (Delta 9) | ATP [cytosol] + H2O [cytosol] + 1-Palmitoleoylglycerophosphocholine (Delta 9) [cytosol] => ADP [cytosol] + H+ [cytosol] + Pi [cytosol] + 1-Palmitoleoylglycerophosphocholine (Delta 9) [extracellular] | several | 3.6.3.44, 3.6.3.1 | ABCB4 or ATP8B1 or ATP8B2 or ABCA1 or ATP10A | 9070263, 11355874, 25947375
Transport of 1-Palmitoleoylglycerophosphocholine (Delta 9), Vescicular | 1-Palmitoleoylglycerophosphocholine (Delta 9) [extracellular] => 1-Palmitoleoylglycerophosphocholine (Delta 9) [cytosol] | several | 3.6.3.44, 3.6.3.1 | - | 10856719
Transport of 1-Stearoylglycerophosphocholine | ATP [cytosol] + H2O [cytosol] + 1-Stearoylglycerophosphocholine [cytosol] => ADP [cytosol] + H+ [cytosol] + Pi [cytosol] + 1-Stearoylglycerophosphocholine [extracellular] | several | 3.6.3.44, 3.6.3.1 | ABCB4 or ATP8B1 or ATP8B2 or ABCA1 or ATP10A | 9070263, 11355874, 25947375
Transport of 1-Stearoylglycerophosphocholine, Vescicular | 1-Stearoylglycerophosphocholine [extracellular] => 1-Stearoylglycerophosphocholine [cytosol] | several | 3.6.3.44, 3.6.3.1 | - | 10856719
Transport of 1-Didecanoylglycerophosphoethanolamine (C12:0 Pe) | ATP [cytosol] + H2O [cytosol] + 1-Didecanoylglycerophosphoethanolamine (C12:0 Pe) [cytosol] => ADP [cytosol] + H+ [cytosol] + Pi [cytosol] + 1-Didecanoylglycerophosphoethanolamine (C12:0 Pe) [extracellular] | several | 3.6.3.1 | ATP11A or ATP11C | 25947375
Transport of 1-Didecanoylglycerophosphoethanolamine (C12:0 Pe), Vescicular | 1-Didecanoylglycerophosphoethanolamine (C12:0 Pe) [extracellular] => 1-Didecanoylglycerophosphoethanolamine (C12:0 Pe) [cytosol] | several | 3.6.3.44, 3.6.3.1 | - | 10856719
Transport of 1-Tridecanoylglycerophosphoethanolamine (C13:0 Pe) | ATP [cytosol] + H2O [cytosol] + 1-Tridecanoylglycerophosphoethanolamine (C13:0 Pe) [cytosol] => ADP [cytosol] + H+ [cytosol] + Pi [cytosol] + 1-Tridecanoylglycerophosphoethanolamine (C13:0 Pe) [extracellular] | several | 3.6.3.1 | ATP11A or ATP11C | 25947375
Transport of 1-Tridecanoylglycerophosphoethanolamine (C13:0 Pe), Vescicular | 1-Tridecanoylglycerophosphoethanolamine (C13:0 Pe) [extracellular] => 1-Tridecanoylglycerophosphoethanolamine (C13:0 Pe) [cytosol] | several | 3.6.3.44, 3.6.3.1 | - | 10856719
Transport of 1-Myristoylglycerophosphoethanolamine (C14:0 Pe) | ATP [cytosol] + H2O [cytosol] + 1-Myristoylglycerophosphoethanolamine (C14:0 Pe) [cytosol] => ADP [cytosol] + H+ [cytosol] + Pi [cytosol] + 1-Myristoylglycerophosphoethanolamine (C14:0 Pe) [extracellular] | several | 3.6.3.1 | ATP11A or ATP11C | 25947375
Transport of 1-Myristoylglycerophosphoethanolamine (C14:0 Pe), Vescicular | 1-Myristoylglycerophosphoethanolamine (C14:0 Pe) [extracellular] => 1-Myristoylglycerophosphoethanolamine (C14:0 Pe) [cytosol] | several | 3.6.3.44, 3.6.3.1 | - | 10856719
Transport of 1-Pentadecanoylglycerophosphoethanolamine (C15:0 Pe) | ATP [cytosol] + H2O [cytosol] + 1-Pentadecanoylglycerophosphoethanolamine (C15:0 Pe) [cytosol] => ADP [cytosol] + H+ [cytosol] + Pi [cytosol] + 1-Pentadecanoylglycerophosphoethanolamine (C15:0 Pe) [extracellular] | several | 3.6.3.1 | ATP11A or ATP11C | 25947375
Transport of 1-Pentadecanoylglycerophosphoethanolamine (C15:0 Pe), Vescicular | 1-Pentadecanoylglycerophosphoethanolamine (C15:0 Pe) [extracellular] => 1-Pentadecanoylglycerophosphoethanolamine (C15:0 Pe) [cytosol] | several | 3.6.3.44, 3.6.3.1 | - | 10856719
Transport of 1-Hexadecenoylglycerophosphoethanolamine (C16:1 Pe, Delta 9) | ATP [cytosol] + H2O [cytosol] + 1-Hexadecenoylglycerophosphoethanolamine (C16:1 Pe, Delta 9) [cytosol] => ADP [cytosol] + H+ [cytosol] + Pi [cytosol] + 1-Hexadecenoylglycerophosphoethanolamine (C16:1 Pe, Delta 9) [extracellular] | several | 3.6.3.1 | ATP11A or ATP11C | 25947375
Transport of 1-Hexadecenoylglycerophosphoethanolamine (C16:1 Pe, Delta 9), Vescicular | 1-Hexadecenoylglycerophosphoethanolamine (C16:1 Pe, Delta 9) [extracellular] => 1-Hexadecenoylglycerophosphoethanolamine (C16:1 Pe, Delta 9) [cytosol] | several | 3.6.3.44, 3.6.3.1 | - | 10856719
Transport of 1-Heptadecanoylglycerophosphoethanolamine (C17:0 Pe) | ATP [cytosol] + H2O [cytosol] + 1-Heptadecanoylglycerophosphoethanolamine (C17:0 Pe) [cytosol] => ADP [cytosol] + H+ [cytosol] + Pi [cytosol] + 1-Heptadecanoylglycerophosphoethanolamine (C17:0 Pe) [extracellular] | several | 3.6.3.1 | ATP11A or ATP11C | 25947375
Transport of 1-Heptadecanoylglycerophosphoethanolamine (C17:0 Pe), Vescicular | 1-Heptadecanoylglycerophosphoethanolamine (C17:0 Pe) [extracellular] => 1-Heptadecanoylglycerophosphoethanolamine (C17:0 Pe) [cytosol] | several | 3.6.3.44, 3.6.3.1 | - | 10856719
1-Eicosatrienoylglycerophosphoethanolamine (Delta 11, 14, 17), Lpe (20:3) | ATP [cytosol] + H2O [cytosol] + 1-Eicosatrienoylglycerophosphoethanolamine (Delta 11, 14, 17), Lpe (20:3) [cytosol] => ADP [cytosol] + H+ [cytosol] + Pi [cytosol] + 1-Eicosatrienoylglycerophosphoethanolamine (Delta 11, 14, 17), Lpe (20:3) [extracellular] | several | 3.6.3.1 | ATP11A or ATP11C | 25947375
1-Eicosatrienoylglycerophosphoethanolamine (Delta 11, 14, 17), Lpe (20:3), Vescicular | 1-Eicosatrienoylglycerophosphoethanolamine (Delta 11, 14, 17), Lpe (20:3) [extracellular] => 1-Eicosatrienoylglycerophosphoethanolamine (Delta 11, 14, 17), Lpe (20:3) [cytosol] | several | 3.6.3.44, 3.6.3.1 | - | 10856719
Transport of 1-Docosahexenoylglyceroethanolamine (Delta 4, 7, 10, 13, 16, 19), Lpe (22:6) | ATP [cytosol] + H2O [cytosol] + 1-Docosahexenoylglyceroethanolamine (Delta 4, 7, 10, 13, 16, 19), Lpe (22:6) [cytosol] => ADP [cytosol] + H+ [cytosol] + Pi [cytosol] + 1-Docosahexenoylglyceroethanolamine (Delta 4, 7, 10, 13, 16, 19), Lpe (22:6) [extracellular] | several | 3.6.3.1 | ATP11A or ATP11C | 25947375
Transport of 1-Docosahexenoylglyceroethanolamine (Delta 4, 7, 10, 13, 16, 19), Lpe (22:6), Vescicular | 1-Docosahexenoylglyceroethanolamine (Delta 4, 7, 10, 13, 16, 19), Lpe (22:6) [extracellular] => 1-Docosahexenoylglyceroethanolamine (Delta 4, 7, 10, 13, 16, 19), Lpe (22:6) [cytosol] | several | 3.6.3.44, 3.6.3.1 | - | 10856719
Transport of 2-Linoleoylglycerophosphoethanolamine | ATP [cytosol] + H2O [cytosol] + 2-Linoleoylglycerophosphoethanolamine [cytosol] => ADP [cytosol] + H+ [cytosol] + Pi [cytosol] + 2-Linoleoylglycerophosphoethanolamine [extracellular] | several | 3.6.3.1 | ATP11A or ATP11C | 25947375
Transport of 2-Linoleoylglycerophosphoethanolamine, Vescicular | 2-Linoleoylglycerophosphoethanolamine [extracellular] => 2-Linoleoylglycerophosphoethanolamine [cytosol] | several | 3.6.3.44, 3.6.3.1 | - | 10856719
Transport of 1-Arachidonoyl-Sn-Glycero-3-Phosphoethanolamine | ATP [cytosol] + H2O [cytosol] + 1-Arachidonoyl-Sn-Glycero-3-Phosphoethanolamine [cytosol] => ADP [cytosol] + H+ [cytosol] + Pi [cytosol] + 1-Arachidonoyl-Sn-Glycero-3-Phosphoethanolamine [extracellular] | several | 3.6.3.1 | ATP11A or ATP11C | 25947375
Transport of 1-Arachidonoyl-Sn-Glycero-3-Phosphoethanolamine, Vescicular | 1-Arachidonoyl-Sn-Glycero-3-Phosphoethanolamine [extracellular] => 1-Arachidonoyl-Sn-Glycero-3-Phosphoethanolamine [cytosol] | several | 3.6.3.44, 3.6.3.1 | - | 10856719
Transport of 1-Dihomo-Linolenoylglycerophosphoethanolamine (20:3, Delta 8, 11, 14) | ATP [cytosol] + H2O [cytosol] + 1-Dihomo-Linolenoylglycerophosphoethanolamine (20:3, Delta 8, 11, 14) [cytosol] => ADP [cytosol] + H+ [cytosol] + Pi [cytosol] + 1-Dihomo-Linolenoylglycerophosphoethanolamine (20:3, Delta 8, 11, 14) [extracellular] | several | 3.6.3.1 | ATP11A or ATP11C | 25947375
Transport of 1-Dihomo-Linolenoylglycerophosphoethanolamine (20:3, Delta 8, 11, 14), Vescicular | 1-Dihomo-Linolenoylglycerophosphoethanolamine (20:3, Delta 8, 11, 14) [extracellular] => 1-Dihomo-Linolenoylglycerophosphoethanolamine (20:3, Delta 8, 11, 14) [cytosol] | several | 3.6.3.44, 3.6.3.1 | - | 10856719
Transport of 1-Linoleoylglycerophosphoethanolamine (Delta 9, 12) | ATP [cytosol] + H2O [cytosol] + 1-Linoleoylglycerophosphoethanolamine (Delta 9,12) [cytosol] => ADP [cytosol] + H+ [cytosol] + Pi [cytosol] + 1-Linoleoylglycerophosphoethanolamine (Delta 9,12) [extracellular] | several | 3.6.3.1 | ATP11A or ATP11C | 25947375
Transport of 1-Linoleoylglycerophosphoethanolamine (Delta 9, 12), Vescicular | 1-Linoleoylglycerophosphoethanolamine (Delta 9,12) [extracellular] => 1-Linoleoylglycerophosphoethanolamine (Delta 9,12) [cytosol] | several | 3.6.3.44, 3.6.3.1 | - | 10856719
Transport of 1-Palmitoylglycerophosphoethanolamine | ATP [cytosol] + H2O [cytosol] + 1-Palmitoylglycerophosphoethanolamine [cytosol] => ADP [cytosol] + H+ [cytosol] + Pi [cytosol] + 1-Palmitoylglycerophosphoethanolamine [extracellular] | several | 3.6.3.1 | ATP11A or ATP11C | 25947375
Transport of 1-Palmitoylglycerophosphoethanolamine, Vescicular | 1-Palmitoylglycerophosphoethanolamine [extracellular] => 1-Palmitoylglycerophosphoethanolamine [cytosol] | several | 3.6.3.1 | - | 10856719
Transport of 1-Oleoylglycerophosphoethanolamine (Delta 9) | ATP [cytosol] + H2O [cytosol] + 1-Oleoylglycerophosphoethanolamine (Delta 9) [cytosol] => ADP [cytosol] + H+ [cytosol] + Pi [cytosol] + 1-Oleoylglycerophosphoethanolamine (Delta 9) [extracellular] | several | 3.6.3.1 | ATP11A or ATP11C | 25947375
Transport of 1-Oleoylglycerophosphoethanolamine (Delta 9), Vescicular | 1-Oleoylglycerophosphoethanolamine (Delta 9) [extracellular] => 1-Oleoylglycerophosphoethanolamine (Delta 9) [cytosol] | several | 3.6.3.1 | - | 10856719
Transport of 1-Palmitoylglycerophosphocholine | ATP [cytosol] + H2O [cytosol] + 1-Palmitoylglycerophosphocholine [cytosol] => ADP [cytosol] + H+ [cytosol] + Pi [cytosol] + 1-Palmitoylglycerophosphocholine [extracellular] | several | 3.6.3.44, 3.6.3.1 | ABCB4 or ATP8B1 or ATP8B2 or ABCA1 or ATP10A | 9070263, 11355874, 25947375
Transport of 1-Palmitoylglycerophosphocholine, Vescicular | 1-Palmitoylglycerophosphocholine [extracellular] => 1-Palmitoylglycerophosphocholine [cytosol] | several | 3.6.3.44, 3.6.3.1 | - | 10856719
Transport of 1-Stearoylglycerophosphoethanolamine | ATP [cytosol] + H2O [cytosol] + 1-Stearoylglycerophosphoethanolamine [cytosol] => ADP [cytosol] + H+ [cytosol] + Pi [cytosol] + 1-Stearoylglycerophosphoethanolamine [extracellular] | several | 3.6.3.1 | ATP11A or ATP11C | 25947375
Transport of 1-Stearoylglycerophosphoethanolamine, Vescicular | 1-Stearoylglycerophosphoethanolamine [extracellular] => 1-Stearoylglycerophosphoethanolamine [cytosol] | several | 3.6.3.1 | - | 10856719
Transport of Sphingomyelin (D18:0/24:1) | Sm (D18:0/24:1), Sphingomyelin [cytosol] => Sm (D18:0/24:1), Sphingomyelin [extracellular] | several | - | - | -
Transport of Sphingomyelin (D18:0/24:1) Vescicular Transport | Sm (D18:0/24:1), Sphingomyelin [extracellular] => Sm (D18:0/24:1), Sphingomyelin [cytosol] | several | 3.6.3.1 | - | 11581500, 10856719
Transport of Sphingomyelin (D18:0/24:1), Active Transport | ATP [cytosol] + H2O [cytosol] + Sm (D18:0/24:1), Sphingomyelin [cytosol] => ADP [cytosol] + H+ [cytosol] + Pi [cytosol] + Sm (D18:0/24:1), Sphingomyelin [extracellular] | several | 3.6.3.44 | ABCB1 or ABCC1 | -
Transport of Sphingomyelin (D18:1/14:0) | Sm (D18:1/14:0), Sphingomyelin [cytosol] => Sm (D18:1/14:0), Sphingomyelin [extracellular] | several | - | - | -
Transport of Sphingomyelin (D18:1/14:0), Vescicular Transport | Sm (D18:1/14:0), Sphingomyelin [extracellular] => Sm (D18:1/14:0), Sphingomyelin [cytosol] | several | 3.6.3.1 | - | 11581500, 10856719
Transport of Sphingomyelin (D18:1/14:0), Active Transport | ATP [cytosol] + H2O [cytosol] + Sm (D18:1/14:0), Sphingomyelin [cytosol] => ADP [cytosol] + H+ [cytosol] + Pi [cytosol] + Sm (D18:1/14:0), Sphingomyelin [extracellular] | several | 3.6.3.44 | ABCB1 or ABCC1 | -
Transport of Sphingomyelin (D18:1/15:0) | Sm (D18:1/15:0), Sphingomyelin [cytosol] => Sm (D18:1/15:0), Sphingomyelin [extracellular] | several | - | - | -
Transport of Sphingomyelin (D18:1/15:0), Vescicular Transport | Sm (D18:1/15:0), Sphingomyelin [extracellular] => Sm (D18:1/15:0), Sphingomyelin [cytosol] | several | 3.6.3.1 | - | 11581500, 10856719
Transport of Sphingomyelin (D18:1/15:0), Active Transport | ATP [cytosol] + H2O [cytosol] + Sm (D18:1/15:0), Sphingomyelin [cytosol] => ADP [cytosol] + H+ [cytosol] + Pi [cytosol] + Sm (D18:1/15:0), Sphingomyelin [extracellular] | several | 3.6.3.44 | ABCB1 or ABCC1 | -
Transport of Sphingomyelin (D18:1/16:0) | Sm (D18:1/16:0), Sphingomyelin [cytosol] => Sm (D18:1/16:0), Sphingomyelin [extracellular] | several | - | - | -
Transport of Sphingomyelin (D18:1/16:0), Vescicular Transport | Sm (D18:1/16:0), Sphingomyelin [extracellular] => Sm (D18:1/16:0), Sphingomyelin [cytosol] | several | 3.6.3.1 | - | 11581500, 10856719
Transport of Sphingomyelin (D18:1/16:0), Active Transport | ATP [cytosol] + H2O [cytosol] + Sm (D18:1/16:0), Sphingomyelin [cytosol] => ADP [cytosol] + H+ [cytosol] + Pi [cytosol] + Sm (D18:1/16:0), Sphingomyelin [extracellular] | several | 3.6.3.44 | ABCB1 or ABCC1 | -
Transport of Sphingomyelin (D18:1/16:1) | Sm (D18:1/16:1), Sphingomyelin [cytosol] => Sm (D18:1/16:1), Sphingomyelin [extracellular] | several | - | - | -
Transport of Sphingomyelin (D18:1/16:1), Vescicular Transport | Sm (D18:1/16:1), Sphingomyelin [extracellular] => Sm (D18:1/16:1), Sphingomyelin [cytosol] | several | 3.6.3.1 | - | 11581500, 10856719
Transport of Sphingomyelin (D18:1/16:1), Active Transport | ATP [cytosol] + H2O [cytosol] + Sm (D18:1/16:1), Sphingomyelin [cytosol] => ADP [cytosol] + H+ [cytosol] + Pi [cytosol] + Sm (D18:1/16:1), Sphingomyelin [extracellular] | several | 3.6.3.44 | ABCB1 or ABCC1 | -
Transport of Sphingomyelin (D18:1/17:0) | Sm (D18:1/17:0), Sphingomyelin [cytosol] => Sm (D18:1/17:0), Sphingomyelin [extracellular] | several | 2.3.1.13 | - | -
Transport of Sphingomyelin (D18:1/17:0), Vescicular | Sm (D18:1/17:0), Sphingomyelin [extracellular] => Sm (D18:1/17:0), Sphingomyelin [cytosol] | several | 3.6.3.1 | - | 11581500, 10856719
Transport of Sphingomyelin (D18:1/17:0), Active | ATP [cytosol] + H2O [cytosol] + Sm (D18:1/17:0), Sphingomyelin [cytosol] => ADP [cytosol] + H+ [cytosol] + Pi [cytosol] + Sm (D18:1/17:0), Sphingomyelin [extracellular] | several | 3.6.3.44 | ABCB1 or ABCC1 | -
Transport of Sphingomyelin (D18:1/18:0) | Sm (D18:1/18:0), Sphingomyelin [cytosol] => Sm (D18:1/18:0), Sphingomyelin [extracellular] | several | - | - | -
Transport of Sphingomyelin (D18:1/18:0), Vescicular | Sm (D18:1/18:0), Sphingomyelin [extracellular] => Sm (D18:1/18:0), Sphingomyelin [cytosol] | several | - | - | 11581500, 10856719
Transport of Sphingomyelin (D18:1/18:0), Active | ATP [cytosol] + H2O [cytosol] + Sm (D18:1/18:0), Sphingomyelin [cytosol] => ADP [cytosol] + H+ [cytosol] + Pi [cytosol] + Sm (D18:1/18:0), Sphingomyelin [extracellular] | several | 3.6.3.44 | ABCB1 or ABCC1 | -
Transport of Sphingomyelin (D18:1/18:1) | Sm (D18:1/18:1), Sphingomyelin [cytosol] => Sm (D18:1/18:1), Sphingomyelin [extracellular] | several | - | - | -
Transport of Sphingomyelin (D18:1/18:1), Vescicular | Sm (D18:1/18:1), Sphingomyelin [extracellular] => Sm (D18:1/18:1), Sphingomyelin [cytosol] | several | - | - | 11581500, 10856719
Transport of Sphingomyelin (D18:1/18:1), Active | ATP [cytosol] + H2O [cytosol] + Sm (D18:1/18:1), Sphingomyelin [cytosol] => ADP [cytosol] + H+ [cytosol] + Pi [cytosol] + Sm (D18:1/18:1), Sphingomyelin [extracellular] | several | 3.6.3.44 | ABCB1 or ABCC1 | -
Transport of Sphingomyelin (D18:1/20:0) | Sm (D18:1/20:0), Sphingomyelin [cytosol] => Sm (D18:1/20:0), Sphingomyelin [extracellular] | several | - | - | -
Transport of Sphingomyelin (D18:1/20:0), Vescicular | Sm (D18:1/20:0), Sphingomyelin [extracellular] => Sm (D18:1/20:0), Sphingomyelin [cytosol] | several | - | - | 11581500, 10856719
Transport of Sphingomyelin (D18:1/20:0), Active | ATP [cytosol] + H2O [cytosol] + Sm (D18:1/20:0), Sphingomyelin [cytosol] => ADP [cytosol] + H+ [cytosol] + Pi [cytosol] + Sm (D18:1/20:0), Sphingomyelin [extracellular] | several | 3.6.3.44 | ABCB1 or ABCC1 | -
Transport of Sphingomyelin (D18:1/20:1) | Sm (D18:1/20:1), Sphingomyelin [cytosol] => Sm (D18:1/20:1), Sphingomyelin [extracellular] | several | - | - | -
Transport of Sphingomyelin (D18:1/20:1), Vescicular | Sm (D18:1/20:1), Sphingomyelin [extracellular] => Sm (D18:1/20:1), Sphingomyelin [cytosol] | several | - | - | 11581500, 10856719
Transport of Sphingomyelin (D18:1/20:1), Active | ATP [cytosol] + H2O [cytosol] + Sm (D18:1/20:1), Sphingomyelin [cytosol] => ADP [cytosol] + H+ [cytosol] + Pi [cytosol] + Sm (D18:1/20:1), Sphingomyelin [extracellular] | several | 3.6.3.44 | ABCB1 or ABCC1 | -
Transport of Sphingomyelin (D18:1/21:0) | Sm (D18:1/21:0), Sphingomyelin [cytosol] => Sm (D18:1/21:0), Sphingomyelin [extracellular] | several | - | - | -
Transport of Sphingomyelin (D18:1/21:0), Vescicular | Sm (D18:1/21:0), Sphingomyelin [extracellular] => Sm (D18:1/21:0), Sphingomyelin [cytosol] | several | - | - | 11581500, 10856719
Transport of Sphingomyelin (D18:1/21:0), Active | ATP [cytosol] + H2O [cytosol] + Sm (D18:1/21:0), Sphingomyelin [cytosol] => ADP [cytosol] + H+ [cytosol] + Pi [cytosol] + Sm (D18:1/21:0), Sphingomyelin [extracellular] | several | 3.6.3.44 | ABCB1 or ABCC1 | -
Transport of Sphingomyelin (D18:1/22:0) | Sm (D18:1/22:0), Sphingomyelin [cytosol] => Sm (D18:1/22:0), Sphingomyelin [extracellular] | several | - | - | -
Transport of Sphingomyelin (D18:1/22:0), Vescicular Transport | Sm (D18:1/22:0), Sphingomyelin [extracellular] => Sm (D18:1/22:0), Sphingomyelin [cytosol] | several | - | - | 11581500, 10856719
Transport of Sphingomyelin (D18:1/22:0), Active Transport | ATP [cytosol] + H2O [cytosol] + Sm (D18:1/22:0), Sphingomyelin [cytosol] => ADP [cytosol] + H+ [cytosol] + Pi [cytosol] + Sm (D18:1/22:0), Sphingomyelin [extracellular] | several | 3.6.3.44 | ABCB1 or ABCC1 | -
Transport of Sphingomyelin (D18:1/22:1) | Sm (D18:1/22:1), Sphingomyelin [cytosol] => Sm (D18:1/22:1), Sphingomyelin [extracellular] | several | 2.3.1.13 | - | -
Transport of Sphingomyelin (D18:1/22:1), Vescicular | Sm (D18:1/22:1), Sphingomyelin [extracellular] => Sm (D18:1/22:1), Sphingomyelin [cytosol] | several | - | - | 11581500, 10856719
Transport of Sphingomyelin (D18:1/22:1), Active | ATP [cytosol] + H2O [cytosol] + Sm (D18:1/22:1), Sphingomyelin [cytosol] => ADP [cytosol] + H+ [cytosol] + Pi [cytosol] + Sm (D18:1/22:1), Sphingomyelin [extracellular] | several | 3.6.3.44 | ABCB1 or ABCC1 | -
Transport of Sphingomyelin (D18:1/23:0) | Sm (D18:1/23:0), Sphingomyelin [cytosol] => Sm (D18:1/23:0), Sphingomyelin [extracellular] | several | - | - | -
Transport of Sphingomyelin (D18:1/23:0), Vescicular | Sm (D18:1/23:0), Sphingomyelin [extracellular] => Sm (D18:1/23:0), Sphingomyelin [cytosol] | several | - | - | 11581500, 10856719
Transport of Sphingomyelin (D18:1/23:0), Active | ATP [cytosol] + H2O [cytosol] + Sm (D18:1/23:0), Sphingomyelin [cytosol] => ADP [cytosol] + H+ [cytosol] + Pi [cytosol] + Sm (D18:1/23:0), Sphingomyelin [extracellular] | several | 3.6.3.44 | ABCB1 or ABCC1 | -
Transport of Sphingomyelin (D18:0/24:0) | Sm (D18:0/24:0), Sphingomyelin [cytosol] => Sm (D18:0/24:0), Sphingomyelin [extracellular] | several | - | - | -
Transport of Sphingomyelin (D18:0/24:0), Vescicular Transport | Sm (D18:0/24:0), Sphingomyelin [extracellular] => Sm (D18:0/24:0), Sphingomyelin [cytosol] | several | - | - | 11581500, 10856719
Transport of Sphingomyelin (D18:0/24:0), Active Transport | ATP [cytosol] + H2O [cytosol] + Sm (D18:0/24:0), Sphingomyelin [cytosol] => ADP [cytosol] + H+ [cytosol] + Pi [cytosol] + Sm (D18:0/24:0), Sphingomyelin [extracellular] | several | 3.6.3.44 | ABCB1 or ABCC1 | -
Transport of Sphingomyelin (D18:0/25:0) | Sm (D18:0/25:0), Sphingomyelin [cytosol] => Sm (D18:0/25:0), Sphingomyelin [extracellular] | several | - | - | -
Transport of Sphingomyelin (D18:0/25:0), Vescicular Transport | Sm (D18:0/25:0), Sphingomyelin [extracellular] => Sm (D18:0/25:0), Sphingomyelin [cytosol] | several | - | - | 11581500, 10856719
Transport of Sphingomyelin (D18:0/25:0), Active Transport | ATP [cytosol] + H2O [cytosol] + Sm (D18:0/25:0), Sphingomyelin [cytosol] => ADP [cytosol] + H+ [cytosol] + Pi [cytosol] + Sm (D18:0/25:0), Sphingomyelin [extracellular] | several | 3.6.3.44 | ABCB1 or ABCC1 | -
Transport of 2-Hydroxy-Isocaproate, Extracellular, Uptake | 2-Hydroxy-Isocaproate [extracellular] => 2-Hydroxy-Isocaproate [cytosol] | several | 3.6.3.44 | - | -
Transport of 2-Hydroxy-Isocaproate, Extracellular, Secretion | 2-Hydroxy-Isocaproate [cytosol] => 2-Hydroxy-Isocaproate [extracellular] | several | - | - | -
Facilitated Diffusion via Aquaporin into Extracellular Space | methylamine [cytosol] <=> methylamine [extracellular] | several | 3.6.3.44 | AQP8 | 15948717
Transport via Proton Antiport (Ammonium Transporter Rh Type C Or Type B) into Extracellular Space | H+ [cytosol] + methylamine [extracellular] <=> H+ [extracellular] + methylamine [cytosol] | several | - | RHBG or RHCG | -
Uptake via Octn2 Transporter into Extracellular Space | Na+ [extracellular] + hexadecenoylcarnitine(9) [extracellular] => hexadecenoylcarnitine(9) [cytosol] + Na+ [cytosol] | several | - | SLC1A5 or SLC22A5 | 9685390, 11306651
Passive Diffusion into Extracellular Space | hexadecenoylcarnitine(9) [cytosol] <=> hexadecenoylcarnitine(9) [extracellular] | several | - | - | 26037250
Transport As Vitamin D | calcitriol [extracellular] => calcitriol [cytosol] | several | - | NPC1L1 or SCARB1 or CD36 | -
Assumed Passive Diffusion into Extracellular Space | calcitriol [cytosol] => calcitriol [extracellular] | several | - | - | -
Transport of Apo B, Extracellular | apoB100 [cytosol] => apoB100 [extracellular] | several | - | - | -
Transport of Apo B, Extracellular | apoB100 [extracellular] => apoB100 [cytosol] | several | - | - | -
Transport of Apo C1, Extracellular | apoC1 [cytosol] => apoC1 [extracellular] | several | - | - | -
Transport of Apo C1, Extracellular | apoC1 [extracellular] => apoC1 [cytosol] | several | - | - | -
Transport of Apo C2, Extracellular | apoC2 [cytosol] => apoC2 [extracellular] | several | - | - | -
Transport of Apo C2, Extracellular | apoC2 [extracellular] => apoC2 [cytosol] | several | - | - | -
Transport of Apo C3, Extracellular | apoC3 [cytosol] => apoC3 [extracellular] | several | - | - | -
Transport of Apo C3, Extracellular | apoC3 [extracellular] => apoC3 [cytosol] | several | - | - | -
Transport of Apo E, Extracellular | apoE [cytosol] => apoE [extracellular] | several | - | - | -
Transport of Apo E, Extracellular | apoE [extracellular] => apoE [cytosol] | several | - | - | -
HMR_10082 | ATP [cytosol] + H2O [cytosol] + omega-muricholic acid [cytosol] => ADP [cytosol] + H+ [cytosol] + Pi [cytosol] + omega-muricholic acid [extracellular] | several | - | ABCB11 or ABCC3 | 17404808, 19498215
HMR_10118 | 2 Na+ [extracellular] + omega-muricholic acid [extracellular] => 2 Na+ [cytosol] + omega-muricholic acid [cytosol] | several | - | SLC10A1 | 17404808, 19498215
HMR_10103 | ATP [cytosol] + H2O [cytosol] + hyocholic acid [cytosol] => ADP [cytosol] + H+ [cytosol] + Pi [cytosol] + hyocholic acid [extracellular] | several | - | ABCB11 or ABCC3 | 17404808, 19498215
HMR_10119 | 2 Na+ [extracellular] + hyocholic acid [extracellular] => 2 Na+ [cytosol] + hyocholic acid [cytosol] | several | - | SLC10A1 | 17404808, 19498215
HMR_10110 | ATP [cytosol] + H2O [cytosol] + dehydrocholic acid [cytosol] => ADP [cytosol] + H+ [cytosol] + Pi [cytosol] + dehydrocholic acid [extracellular] | several | - | ABCB11 or ABCC3 | 17404808, 19498215
HMR_10120 | 2 Na+ [extracellular] + dehydrocholic acid [extracellular] => 2 Na+ [cytosol] + dehydrocholic acid [cytosol] | several | - | SLC10A1 | 17404808, 19498215
HMR_10125 | ATP [cytosol] + H2O [cytosol] + tauro-hyodeoxycholic acid [cytosol] => ADP [cytosol] + H+ [cytosol] + Pi [cytosol] + tauro-hyodeoxycholic acid [extracellular] | several | - | ABCB11 or ABCC3 | 17404808, 19498215
HMR_10127 | 2 Na+ [extracellular] + tauro-hyodeoxycholic acid [extracellular] => 2 Na+ [cytosol] + tauro-hyodeoxycholic acid [cytosol] | several | - | SLC10A1 | 17404808, 19498215
Boundary reactions, extracellular, both ways: lathosterol.